# Cardiolipin Biosynthesis CL(13:0/13:0/i-20:0/a-21:0) (PW309113)

Organism: Mus musculus
Category: Metabolic
Propagated by homology from PW227163

## Summary
Cardiolipin (CL) is an important component of the inner mitochondrial membrane where it constitutes about 20% of the total lipid composition. It is essential for the optimal function of numerous enzymes that are involved in mitochondrial energy metabolism (Wikipedia). Cardiolipin biosynthesis occurs mainly in the mitochondria, but there also exists an alternative synthesis route for CDP-diacylglycerol that takes place in the endoplasmic reticulum. This second route may supplement this pathway. All membrane-localized enzymes are coloured dark green in the image. First, dihydroxyacetone phosphate (or glycerone phosphate) from glycolysis is used by the cytosolic enzyme glycerol-3-phosphate dehydrogenase [NAD(+)] to synthesize sn-glycerol 3-phosphate. Second, the mitochondrial outer membrane enzyme glycerol-3-phosphate acyltransferase esterifies an acyl-group to the sn-1 position of sn-glycerol 3-phosphate to form 1-acyl-sn-glycerol 3-phosphate (lysophosphatidic acid or LPA). Third, the enzyme 1-acyl-sn-glycerol-3-phosphate acyltransferase converts LPA into phosphatidic acid (PA or 1,2-diacyl-sn-glycerol 3-phosphate) by esterifying an acyl-group to the sn-2 position of the glycerol backbone. PA is then transferred to the inner mitochondrial membrane to continue cardiolipin synthesis. Fourth, magnesium-dependent phosphatidate cytidylyltransferase catalyzes the conversion of PA into CDP-diacylglycerol. Fifth, CDP-diacylglycerol--glycerol-3-phosphate 3-phosphatidyltransferase synthesizes phosphatidylglycerophosphate (PGP). Sixth, phosphatidylglycerophosphatase and protein-tyrosine phosphatase dephosphorylates PGP to form phosphatidylglycerol (PG). Last, cardiolipin synthase catalyzes the synthesis of cardiolipin by transferring a phosphatidyl group from a second CDP-diacylglycerol to PG. It requires a divalent metal cation cofactor.

## Reactions among these elements
1. Dihydroxyacetone phosphate + NADH => Glycerol 3-phosphate + NAD; catalysed by Glycerol-3-phosphate dehydrogenase [NAD(+)], cytoplasmic (Gpd1)

## Proteins
Glycerol-3-phosphate dehydrogenase [NAD(+)], cytoplasmic (Gpd1, P13707); Glycerol-3-phosphate dehydrogenase [NAD(+)], cytoplasmic (Gpd1, Q5DTS5); 1-Acyl-sn-glycerol-3-phosphate acyltransferase epsilon (Agpat5, Q9D1E8); 1-acyl-sn-glycerol-3-phosphate acyltransferase epsilon (Agpat5, Q8CGN6); Phosphatidate cytidylyltransferase 2 (Cds2, Q99L43); Phosphatidate cytidylyltransferase 2 (Cds2, Q6NSU1); CDP-diacylglycerol--glycerol-3-phosphate 3-phosphatidyltransferase, mitochondrial (Pgs1, Q8BHF7); CDP-diacylglycerol--glycerol-3-phosphate 3-phosphatidyltransferase, mitochondrial (Pgs1, Q8R4R7); Phosphatidylglycerophosphatase and protein-tyrosine phosphatase 1 (Ptpmt1, Q66GT5); Phosphatidylglycerophosphatase and protein-tyrosine phosphatase 1 (Ptpmt1, Q9D622); Glycerol-3-phosphate acyltransferase; Cardiolipin synthase

## Genes in the diagram
Gpam, Crls1

## Metabolites
CDP-DG(i-20:0/a-21:0); Coenzyme A; Cytidine monophosphate; Cytidine triphosphate; Dihydroxyacetone phosphate; Glycerol 3-phosphate; Hydrogen Ion; NAD; NADH; PG(16:0/16:0); Phosphate; Pyrophosphate; Tridecanoyl-CoA; Water